434924.5 (emmamglass/Bacterial_Pathogens_GENRE_Database): Phenylalanine, tyrosine and tryptophan biosynthesis
Organism: Coxiella burnetii CbuK_Q154
18 reactions and 19 genes.
The model file names no subsystems; reactions are grouped by the subsystem or pathway that their identifiers have in BiGG, VMH, KEGG or MetaCyc, so a group may be only a fragment of its pathway.
Identifiers like cbc:CbuK_0857 are KEGG genes, often of other species, which seem to stand in for this genome's matching genes.

- Phosphoenolpyruvate + D-Erythrose4-phosphate + H2O => Phosphate + DAHP in the cytosol. Dahpsyn-Rxn.N (EC 2.5.1.54, 4.1.2.15), encoded by cbc:CbuK_0857.
- DAHP => Phosphate + 5-Dehydroquinate in the cytosol. 3-Dehydroquinate-Synthase-Rxn.D (EC 4.2.3.4), encoded by cbc:CbuK_0192.
- 5-Dehydroquinate <=> 3-Dehydroshikimate + H2O in the cytosol. 3-DEHYDROQUINATE-DEHYDRATASE-RXN (EC 4.2.1.10), encoded by cbc:CbuK_2120.
- NADP + Shikimate <=> NADPH + H+ + 3-Dehydroshikimate in the cytosol. Shikimate 5-Dehydrogenase (EC 1.1.1.25, 1.1.1.282), encoded by cbc:CbuK_0199.
- Shikimate + ATP <=> 3-phosphoshikimate + ADP + H+ in the cytosol. ATP:shikimate 3-phosphotransferase (EC 2.7.1.71), encoded by cbc:CbuK_0191.
- Phosphoenolpyruvate + 3-phosphoshikimate => 5-O--1-Carboxyvinyl-3-phosphoshikimate + Phosphate in the cytosol. 3-Phosphoshikimate 1-Carboxyvinyltransferase (EC 2.5.1.19), encoded by cbc:CbuK_1310.
- 5-O--1-Carboxyvinyl-3-phosphoshikimate => Phosphate + Chorismate in the cytosol. Chorismate Synthase (EC 4.2.3.5), encoded by cbc:CbuK_0741.
- Chorismate + L-Glutamine => Anthranilate + Pyruvate + L-Glutamate + H+ in the cytosol. ANS (EC 4.1.3.27), encoded by cbc:CbuK_1019 or ctyk:CTK_C15650.
- Anthranilate + PRPP => PPi + H+ + N-5-phosphoribosyl-anthranilate in the cytosol. ANPRT (EC 2.4.2.18), encoded by sng:SNE_A10180 or daa:AKL17_1428.
- N-5-phosphoribosyl-anthranilate <=> 1-(2-carboxyphenylamino)-1-deoxyribulose 5-phosphate in the cytosol. Pra Isomerase (EC 5.3.1.24), encoded by cbc:CbuK_1022.
- H+ + 1-(2-carboxyphenylamino)-1-deoxyribulose 5-phosphate => Indoleglycerol phosphate + H2O + CO2 in the cytosol. 1-(2-Carboxyphenylamino)-1-deoxy-D-ribulose-5-phosphate (EC 4.1.1.48), encoded by cbc:CbuK_1021 or dey:HYN24_12705.
- Indoleglycerol phosphate <=> indol + Glyceraldehyde3-phosphate in the cytosol. (1S,2R)-1-C-(Indol-3-Yl)Glycerol 3-Phosphate D-Glyceraldehyde-3-Phosphate-Lyase (EC 4.1.2.8, 4.2.1.20), encoded by cbc:CbuK_1023.
- L-Serine + indol => L-Tryptophan + H2O in the cytosol. L-Serine hydro-lyase (adding indoleglycerol-phosphate) (EC 4.2.1.122, 4.2.1.20), encoded by cbc:CbuK_1023.
- NH3 + Chorismate => H2O + Pyruvate + H+ + Anthranilate in the cytosol. Chorismate Pyruvate-Lyase (Amino-Accepting; Anthranilate-Forming) (EC 4.1.3.27), encoded by cbc:CbuK_1019 or ctyk:CTK_C15650.
- Chorismate => Prephenate in the cytosol. Chorismate Mutase (EC 5.4.99.5), encoded by mca:MCA1418.
- Prephenate + NAD => p-hydroxyphenylpyruvate + NADH + CO2 in the cytosol. Prephenate Dehydrogenase (EC 1.3.1.12), encoded by oah:DR92_4314.
- H+ + Prephenate => Phenylpyruvate + H2O + CO2 in the cytosol. Prephenate Dehydratase (EC 4.2.1.51, 4.2.1.91), encoded by nba:CUN60_07300 or bub:BW23_1601 or mca:MCA1418.
- Pretyrosine + H+ => L-Phenylalanine + H2O + CO2 in the cytosol. L-Arogenate hydro-lyase (decarboxylating) (EC 4.2.1.51, 4.2.1.91), encoded by nba:CUN60_07300 or bub:BW23_1601 or mca:MCA1418.